Pathway: Fatty acid biosynthesis - Canis lupus dingo (dingo)
KEGG pathway clud00061
Organism: Canis lupus dingo (dingo) (Eukaryotes > Animals > Mammals > Carnivora)
The steps and any description are KEGG's general ones. This genome's genes are matched to them by orthology.
Class: Metabolism > Lipid metabolism

[Fatty acid biosynthesis, elongation (module M00083, complete in this genome)]
(1) Acetyl-[acyl-carrier protein] + Malonyl-[acyl-carrier protein] => Acetoacetyl-[acp]. Acetyl-[acyl-carrier protein] + Malonyl-[acyl-carrier protein] <=> Acetoacetyl-[acp] + CO2 + Acyl-carrier protein (R04355, EC 2.3.1.179, 2.3.1.85). Catalysed by fatty acid synthase, animal type: FASN (112672967); 3-oxoacyl-[acyl-carrier-protein] synthase II: OXSM (112668637).
(2) Acetoacetyl-[acp] <=> (3R)-3-Hydroxybutanoyl-[acyl-carrier protein]. (3R)-3-Hydroxybutanoyl-[acyl-carrier protein] + NADP+ <=> Acetoacetyl-[acp] + NADPH + H+ (R04533, EC 2.3.1.85, 1.1.1.-). Catalysed by fatty acid synthase, animal type: FASN; carbonyl reductase 4 / 3-oxoacyl-[acyl-carrier protein] reductase beta subunit: CBR4 (112669588).
(3) (3R)-3-Hydroxybutanoyl-[acyl-carrier protein] <=> But-2-enoyl-[acyl-carrier protein]. (3R)-3-Hydroxybutanoyl-[acyl-carrier protein] <=> But-2-enoyl-[acyl-carrier protein] + H2O (R04428, EC 2.3.1.85, 4.2.1.-). Catalysed by fatty acid synthase, animal type: FASN; 3-hydroxyacyl-thioester dehydratase, animal type: HTD2 (112665971).
(4) But-2-enoyl-[acyl-carrier protein] <=> Butyryl-[acp]. Butyryl-[acp] + NADP+ <=> But-2-enoyl-[acyl-carrier protein] + NADPH + H+ (R04430, EC 2.3.1.85, 1.3.1.-). Catalysed by fatty acid synthase, animal type: FASN; mitochondrial enoyl-[acyl-carrier protein] reductase / trans-2-enoyl-CoA reductase: MECR (112659885).
(5) Butyryl-[acp] + Malonyl-[acyl-carrier protein] => 3-Oxohexanoyl-[acp]. Butyryl-[acp] + Malonyl-[acyl-carrier protein] <=> 3-Oxohexanoyl-[acp] + CO2 + Acyl-carrier protein (R04952, EC 2.3.1.179, 2.3.1.85). Catalysed by fatty acid synthase, animal type: FASN; 3-oxoacyl-[acyl-carrier-protein] synthase II: OXSM.
(6) 3-Oxohexanoyl-[acp] <=> (3R)-3-Hydroxyhexanoyl-[acyl-carrier protein]. (3R)-3-Hydroxyhexanoyl-[acyl-carrier protein] + NADP+ <=> 3-Oxohexanoyl-[acp] + NADPH + H+ (R04953, EC 2.3.1.85, 1.1.1.-). Catalysed by fatty acid synthase, animal type: FASN; carbonyl reductase 4 / 3-oxoacyl-[acyl-carrier protein] reductase beta subunit: CBR4.
(7) (3R)-3-Hydroxyhexanoyl-[acyl-carrier protein] <=> trans-Hex-2-enoyl-[acp]. (3R)-3-Hydroxyhexanoyl-[acyl-carrier protein] <=> trans-Hex-2-enoyl-[acp] + H2O (R04954, EC 2.3.1.85, 4.2.1.-). Catalysed by fatty acid synthase, animal type: FASN; 3-hydroxyacyl-thioester dehydratase, animal type: HTD2.
(8) trans-Hex-2-enoyl-[acp] <=> Hexanoyl-[acp]. Hexanoyl-[acp] + NADP+ <=> trans-Hex-2-enoyl-[acp] + NADPH + H+ (R04956, EC 2.3.1.85, 1.3.1.-). Catalysed by fatty acid synthase, animal type: FASN; mitochondrial enoyl-[acyl-carrier protein] reductase / trans-2-enoyl-CoA reductase: MECR.
(9) Hexanoyl-[acp] + Malonyl-[acyl-carrier protein] => 3-Oxooctanoyl-[acp]. Hexanoyl-[acp] + Malonyl-[acyl-carrier protein] <=> 3-Oxooctanoyl-[acp] + CO2 + Acyl-carrier protein (R04957, EC 2.3.1.179, 2.3.1.85). Catalysed by fatty acid synthase, animal type: FASN; 3-oxoacyl-[acyl-carrier-protein] synthase II: OXSM.
(10) 3-Oxooctanoyl-[acp] <=> (3R)-3-Hydroxyoctanoyl-[acyl-carrier protein]. (3R)-3-Hydroxyoctanoyl-[acyl-carrier protein] + NADP+ <=> 3-Oxooctanoyl-[acp] + NADPH + H+ (R04536, EC 2.3.1.85, 1.1.1.-). Catalysed by fatty acid synthase, animal type: FASN; carbonyl reductase 4 / 3-oxoacyl-[acyl-carrier protein] reductase beta subunit: CBR4.
(11) (3R)-3-Hydroxyoctanoyl-[acyl-carrier protein] <=> trans-Oct-2-enoyl-[acp]. (3R)-3-Hydroxyoctanoyl-[acyl-carrier protein] <=> trans-Oct-2-enoyl-[acp] + H2O (R04537, EC 2.3.1.85, 4.2.1.-). Catalysed by fatty acid synthase, animal type: FASN; 3-hydroxyacyl-thioester dehydratase, animal type: HTD2.
(12) trans-Oct-2-enoyl-[acp] <=> Octanoyl-[acp]. Octanoyl-[acp] + NADP+ <=> trans-Oct-2-enoyl-[acp] + NADPH + H+ (R04959, EC 2.3.1.85, 1.3.1.-). Catalysed by fatty acid synthase, animal type: FASN; mitochondrial enoyl-[acyl-carrier protein] reductase / trans-2-enoyl-CoA reductase: MECR.
(13) Octanoyl-[acp] + Malonyl-[acyl-carrier protein] => 3-Oxodecanoyl-[acp]. Octanoyl-[acp] + Malonyl-[acyl-carrier protein] <=> 3-Oxodecanoyl-[acp] + CO2 + Acyl-carrier protein (R04960, EC 2.3.1.179, 2.3.1.85). Catalysed by fatty acid synthase, animal type: FASN; 3-oxoacyl-[acyl-carrier-protein] synthase II: OXSM.
(14) 3-Oxodecanoyl-[acp] <=> (3R)-3-Hydroxydecanoyl-[acyl-carrier protein]. (3R)-3-Hydroxydecanoyl-[acyl-carrier protein] + NADP+ <=> 3-Oxodecanoyl-[acp] + NADPH (R04534, EC 2.3.1.85, 1.1.1.-). Catalysed by fatty acid synthase, animal type: FASN; carbonyl reductase 4 / 3-oxoacyl-[acyl-carrier protein] reductase beta subunit: CBR4.
(15) (3R)-3-Hydroxydecanoyl-[acyl-carrier protein] <=> trans-Dec-2-enoyl-[acp]. (3R)-3-Hydroxydecanoyl-[acyl-carrier protein] <=> trans-Dec-2-enoyl-[acp] + H2O (R04535, EC 2.3.1.85, 4.2.1.-). Catalysed by fatty acid synthase, animal type: FASN; 3-hydroxyacyl-thioester dehydratase, animal type: HTD2.
(16) trans-Dec-2-enoyl-[acp] <=> Decanoyl-[acp]. Decanoyl-[acp] + NADP+ <=> trans-Dec-2-enoyl-[acp] + NADPH + H+ (R04962, EC 2.3.1.85, 1.3.1.-). Catalysed by fatty acid synthase, animal type: FASN; mitochondrial enoyl-[acyl-carrier protein] reductase / trans-2-enoyl-CoA reductase: MECR.
(17) Decanoyl-[acp] + Malonyl-[acyl-carrier protein] => 3-Oxododecanoyl-[acp]. Decanoyl-[acp] + Malonyl-[acyl-carrier protein] <=> 3-Oxododecanoyl-[acp] + CO2 + Acyl-carrier protein (R04963, EC 2.3.1.179, 2.3.1.85). Catalysed by fatty acid synthase, animal type: FASN; 3-oxoacyl-[acyl-carrier-protein] synthase II: OXSM.
(18) 3-Oxododecanoyl-[acp] <=> (3R)-3-Hydroxydodecanoyl-[acyl-carrier protein]. (3R)-3-Hydroxydodecanoyl-[acyl-carrier protein] + NADP+ <=> 3-Oxododecanoyl-[acp] + NADPH + H+ (R04964, EC 2.3.1.85, 1.1.1.-). Catalysed by fatty acid synthase, animal type: FASN; carbonyl reductase 4 / 3-oxoacyl-[acyl-carrier protein] reductase beta subunit: CBR4.
(19) (3R)-3-Hydroxydodecanoyl-[acyl-carrier protein] <=> trans-Dodec-2-enoyl-[acp]. (3R)-3-Hydroxydodecanoyl-[acyl-carrier protein] <=> trans-Dodec-2-enoyl-[acp] + H2O (R04965, EC 2.3.1.85, 4.2.1.-). Catalysed by fatty acid synthase, animal type: FASN; 3-hydroxyacyl-thioester dehydratase, animal type: HTD2.
(20) trans-Dodec-2-enoyl-[acp] <=> Dodecanoyl-[acyl-carrier protein]. Dodecanoyl-[acyl-carrier protein] + NADP+ <=> trans-Dodec-2-enoyl-[acp] + NADPH + H+ (R04725, EC 2.3.1.85, 1.3.1.-). Catalysed by fatty acid synthase, animal type: FASN; mitochondrial enoyl-[acyl-carrier protein] reductase / trans-2-enoyl-CoA reductase: MECR.
(21) Dodecanoyl-[acyl-carrier protein] + Malonyl-[acyl-carrier protein] => 3-Oxotetradecanoyl-[acp]. Dodecanoyl-[acyl-carrier protein] + Malonyl-[acyl-carrier protein] <=> 3-Oxotetradecanoyl-[acp] + CO2 + Acyl-carrier protein (R04726, EC 2.3.1.179, 2.3.1.85). Catalysed by fatty acid synthase, animal type: FASN; 3-oxoacyl-[acyl-carrier-protein] synthase II: OXSM.
(22) 3-Oxotetradecanoyl-[acp] <=> (3R)-3-Hydroxytetradecanoyl-[acyl-carrier protein]. (3R)-3-Hydroxytetradecanoyl-[acyl-carrier protein] + NADP+ <=> 3-Oxotetradecanoyl-[acp] + NADPH + H+ (R04566, EC 2.3.1.85, 1.1.1.-). Catalysed by fatty acid synthase, animal type: FASN; carbonyl reductase 4 / 3-oxoacyl-[acyl-carrier protein] reductase beta subunit: CBR4.
(23) (3R)-3-Hydroxytetradecanoyl-[acyl-carrier protein] <=> trans-Tetradec-2-enoyl-[acp]. (3R)-3-Hydroxytetradecanoyl-[acyl-carrier protein] <=> trans-Tetradec-2-enoyl-[acp] + H2O (R04568, EC 2.3.1.85, 4.2.1.-). Catalysed by fatty acid synthase, animal type: FASN; 3-hydroxyacyl-thioester dehydratase, animal type: HTD2.
(24) trans-Tetradec-2-enoyl-[acp] <=> Tetradecanoyl-[acp]. Tetradecanoyl-[acp] + NADP+ <=> trans-Tetradec-2-enoyl-[acp] + NADPH + H+ (R04967, EC 2.3.1.85, 1.3.1.-). Catalysed by fatty acid synthase, animal type: FASN; mitochondrial enoyl-[acyl-carrier protein] reductase / trans-2-enoyl-CoA reductase: MECR.
(25) Tetradecanoyl-[acp] + Malonyl-[acyl-carrier protein] => 3-Oxohexadecanoyl-[acp]. Tetradecanoyl-[acp] + Malonyl-[acyl-carrier protein] <=> 3-Oxohexadecanoyl-[acp] + CO2 + Acyl-carrier protein (R04968, EC 2.3.1.179, 2.3.1.85). Catalysed by fatty acid synthase, animal type: FASN; 3-oxoacyl-[acyl-carrier-protein] synthase II: OXSM.
(26) 3-Oxohexadecanoyl-[acp] <=> (3R)-3-Hydroxypalmitoyl-[acyl-carrier protein]. (3R)-3-Hydroxypalmitoyl-[acyl-carrier protein] + NADP+ <=> 3-Oxohexadecanoyl-[acp] + NADPH + H+ (R04543, EC 2.3.1.85, 1.1.1.-). Catalysed by fatty acid synthase, animal type: FASN; carbonyl reductase 4 / 3-oxoacyl-[acyl-carrier protein] reductase beta subunit: CBR4.
(27) (3R)-3-Hydroxypalmitoyl-[acyl-carrier protein] <=> trans-Hexadec-2-enoyl-[acp]. (3R)-3-Hydroxypalmitoyl-[acyl-carrier protein] <=> trans-Hexadec-2-enoyl-[acp] + H2O (R04544, EC 2.3.1.85, 4.2.1.-). Catalysed by fatty acid synthase, animal type: FASN; 3-hydroxyacyl-thioester dehydratase, animal type: HTD2.
(28) trans-Hexadec-2-enoyl-[acp] <=> Hexadecanoyl-[acp]. Hexadecanoyl-[acp] + NADP+ <=> trans-Hexadec-2-enoyl-[acp] + NADPH + H+ (R04970, EC 2.3.1.85, 1.3.1.-). Catalysed by fatty acid synthase, animal type: FASN; mitochondrial enoyl-[acyl-carrier protein] reductase / trans-2-enoyl-CoA reductase: MECR.

[Fatty acid biosynthesis, initiation (module M00082, complete in this genome)]
(1) Acetyl-CoA <=> Malonyl-CoA. ATP + Acetyl-CoA + HCO3- <=> ADP + Orthophosphate + Malonyl-CoA (R00742, EC 6.4.1.2). Catalysed by acetyl-CoA carboxylase / biotin carboxylase 2: ACACB (112676715); acetyl-CoA carboxylase / biotin carboxylase 1: ACACA (112655082).
(2) Malonyl-CoA => Malonyl-[acyl-carrier protein]. Malonyl-CoA + Acyl-carrier protein <=> CoA + Malonyl-[acyl-carrier protein] (R01626, EC 2.3.1.39, 2.3.1.85). Catalysed by [acyl-carrier-protein] S-malonyltransferase: MCAT (112666427); fatty acid synthase, animal type: FASN.
(3) From the substrate of step 1: Acetyl-CoA => Acetyl-[acyl-carrier protein]. Acetyl-CoA + Acyl-carrier protein <=> CoA + Acetyl-[acyl-carrier protein] (R01624, EC 2.3.1.85). Catalysed by fatty acid synthase, animal type: FASN.
(4) Acetyl-[acyl-carrier protein] + Malonyl-[acyl-carrier protein] => Acetoacetyl-[acp]. Reaction R04355 (FASN, OXSM), as in step 1 of module M00083.

[Further reactions]
- Hexadecanoic acid => Palmitoyl-CoA. ATP + Hexadecanoic acid + CoA <=> AMP + Palmitoyl-CoA + Diphosphate (R01280, EC 6.2.1.3). Catalysed by long-chain-fatty-acid---CoA ligase: ACSL4 (112649258), ACSL6 (112649848), ACSL5 (112672342), ACSL1 (112675226), ACSL3 (118353541); long-chain-fatty-acid---CoA ligase: ACSBG1 (112654144), 112666362, 112666363.
- Acyl-[acyl-carrier protein] + Malonyl-[acyl-carrier protein] => 3-Oxoacyl-[acyl-carrier protein]. Acyl-[acyl-carrier protein] + Malonyl-[acyl-carrier protein] <=> 3-Oxoacyl-[acyl-carrier protein] + CO2 + Acyl-carrier protein (R02768, EC 2.3.1.179). Catalysed by 3-oxoacyl-[acyl-carrier-protein] synthase II: OXSM.
- 3-Oxoacyl-[acyl-carrier protein] <=> (3R)-3-Hydroxyacyl-[acyl-carrier protein]. (3R)-3-Hydroxyacyl-[acyl-carrier protein] + NADP+ <=> 3-Oxoacyl-[acyl-carrier protein] + NADPH + H+ (R02767, EC 1.1.1.-). Catalysed by carbonyl reductase 4 / 3-oxoacyl-[acyl-carrier protein] reductase beta subunit: CBR4.
- (3R)-3-Hydroxyacyl-[acyl-carrier protein] <=> trans-2,3-Dehydroacyl-[acyl-carrier protein]. (3R)-3-Hydroxyacyl-[acyl-carrier protein] <=> trans-2,3-Dehydroacyl-[acyl-carrier protein] + H2O (R10208, EC 4.2.1.-). Catalysed by 3-hydroxyacyl-thioester dehydratase, animal type: HTD2.
- trans-2,3-Dehydroacyl-[acyl-carrier protein] <=> Acyl-[acyl-carrier protein]. Acyl-[acyl-carrier protein] + NADP+ <=> trans-2,3-Dehydroacyl-[acyl-carrier protein] + NADPH + H+ (R01404, EC 1.3.1.-). Catalysed by fatty acid synthase, animal type: FASN; mitochondrial enoyl-[acyl-carrier protein] reductase / trans-2-enoyl-CoA reductase: MECR.
- Hexadecanoyl-[acp] + Malonyl-[acyl-carrier protein] => 3-Oxostearoyl-[acp]. Hexadecanoyl-[acp] + Malonyl-[acyl-carrier protein] <=> 3-Oxostearoyl-[acp] + Acyl-carrier protein + CO2 (R07762, EC 2.3.1.179). Catalysed by 3-oxoacyl-[acyl-carrier-protein] synthase II: OXSM.
- Tetradecanoyl-[acp] => Tetradecanoic acid. Tetradecanoyl-[acp] + H2O <=> Acyl-carrier protein + Tetradecanoic acid (R08159, EC 3.1.2.14). Catalysed by fatty acid synthase, animal type: FASN.
- Hexadecanoyl-[acp] => Hexadecanoic acid. Hexadecanoyl-[acp] + H2O <=> Acyl-carrier protein + Hexadecanoic acid (R01706, EC 2.3.1.85). Catalysed by fatty acid synthase, animal type: FASN.
- Malonyl-CoA + Acetyl-CoA => Long-chain fatty acid. Acetyl-CoA + n Malonyl-CoA + 2n NADPH + 2n H+ <=> Long-chain fatty acid + n CO2 + 2n NADP+ + (n+1) CoA + n H2O (R05188, EC 2.3.1.85). Catalysed by fatty acid synthase, animal type: FASN.
- Long-chain fatty acid => Long-chain acyl-CoA. ATP + Long-chain fatty acid + CoA <=> AMP + Diphosphate + Long-chain acyl-CoA (R00390, EC 6.2.1.3). Catalysed by long-chain-fatty-acid---CoA ligase: ACSL4, ACSL6, ACSL5, ACSL1, ACSL3; long-chain-fatty-acid---CoA ligase: ACSBG1, 112666362, 112666363.
- Malonate => Malonyl-CoA. ATP + Malonate + CoA <=> AMP + Diphosphate + Malonyl-CoA (R12300, EC 6.2.1.76, 6.2.1.-). Catalysed by malonyl-CoA/methylmalonyl-CoA synthetase: ACSF3 (112646830).

[Other genes on the map]
- HSD17B8 (112641399): (3R)-3-hydroxyacyl-CoA dehydrogenase isoform X1 [K13370; EC 1.1.1.62, 1.1.1.239]

[Modules complete in this genome]
- beta-Oxidation, acyl-CoA synthesis (M00086)
- Fatty acid biosynthesis, initiation (M00082)
- Fatty acid biosynthesis, elongation (M00083)
- Fatty acid biosynthesis in mitochondria, animals (M00873)
